One subsystem of KBase model GCF_001887285.1, a genome-scale metabolic model of Microbacterium paludicola: 4 reactions and 2 genes.
The model file names no subsystems; reactions are grouped by the subsystem or pathway that their identifiers have in BiGG, VMH, KEGG or MetaCyc, so a group may be only a fragment of its pathway.

- Fumarate + 2-Methylnaphthalene → Naphthyl-2-methyl-succinic acid in the cytosol. rxn04712 (EC 4.1.99.-), encoded by BO218_RS13350.
- NADH + O2 + 2 H+ + 3-Methylsalicylate → H2O + NAD + CO2 + 3-Methylcatechol in the cytosol. salicylate,NADH:oxygen oxidoreductase (1-hydroxylating,decarboxylating) (EC 1.14.13.1), encoded by BO218_RS10240.
- NADH + O2 + 2 H+ + m-Cresotic acid → H2O + NAD + CO2 + 4-Methylcatechol in the cytosol. salicylate,NADH:oxygen oxidoreductase (1-hydroxylating,decarboxylating) (EC 1.14.13.1), encoded by BO218_RS10240.
- NADH + O2 + 2 H+ + 4-Hydroxymethylsalicylate → H2O + NAD + CO2 + 4-Hydroxymethylcatechol in the cytosol. salicylate,NADH:oxygen oxidoreductase (1-hydroxylating,decarboxylating) (EC 1.14.13.1), encoded by BO218_RS10240.

Subsystem: Naphthalene degradation